One subsystem of Path2Models BMID000000140214, a genome-scale metabolic model of Sulfurihydrogenibium azorense (strain Az-Fu1 / DSM 15241 / OCM 825): 4 reactions and 3 genes.
The model assigns no subsystems; reactions are grouped by the KEGG pathway of their KEGG reaction, so a group may be only a fragment of its pathway. Arrows are two-way because the pipeline did not curate directions.

reaction | equation | compartment | EC | gene rule | PMID
L-methionine:2-oxo-acid aminotransferase | 4-methylthio-2-oxobutanoate + an L-amino acid <=> a 2-oxocarboxylate + L-methionine zwitterion | intracellular | 2.6.1.-, 2.6.1.88 | MetaCyc_GHRE_300_MONOMER | -
L-Valine:2-oxoglutarate aminotransferase | 3-methyl-2-oxobutanoate + L-glutamate <=> L-valine zwitterion + 2-oxoglutarate | intracellular | 2.6.1.42, 2.6.1.6 | SULAZ_0763 or MetaCyc_GHRE_761_MONOMER | -
L-Isoleucine:2-oxoglutarate aminotransferase | 2-oxoglutarate + L-isoleucine zwitterion <=> (S)-3-methyl-2-oxovalerate + L-glutamate | intracellular | 2.6.1.42, 2.6.1.67 | SULAZ_0763 or MetaCyc_GHRE_761_MONOMER | -
L-Leucine:2-oxoglutarate aminotransferase | 4-methyl-2-oxopentanoate + L-glutamate <=> L-leucine zwitterion + 2-oxoglutarate | intracellular | 2.6.1.42, 2.6.1.6, 2.6.1.67 | SULAZ_0763 or MetaCyc_GHRE_761_MONOMER | -

Genes: SULAZ_0763, MetaCyc_GHRE_761_MONOMER, MetaCyc_GHRE_300_MONOMER

Subsystem: Glucosinolate biosynthesis